Glycerophospholipid metabolism in Salmonella enterica subsp enterica serovar Enteritidis str 77 0424 (part 1 of 2)
Subsystem of AGORA2 Salmonella enterica subsp enterica serovar Enteritidis str 77 0424, a genome-scale metabolic model of Salmonella enterica subsp enterica serovar Enteritidis str 77 0424, version 2.01. It holds 189 reactions and 26 genes.

1. 14-methyl-hexa-decanoyl-ACP[acyl-carrier-protein] transferase (AIHPDCOATA), EC 2.3.1.180
   14-methyl-hexa-decanoyl-ACP + Coenzyme A <=> acyl carrier protein + fa12coa,Anteiso-C17:0 CoA Anteisoheptadecanoyl-CoA  (cytosol)
   Genes: SEEE0424_RS40215

2. 2-methylbutanoyl-CoA[acyl-carrier-protein] transferase (2MBCOATA), EC 2.3.1.180
   2-methylbutanoyl-CoA(4-) + acyl carrier protein <=> 2-methylbutanoyl-ACP,2-methylbutyryl-ACP + Coenzyme A  (cytosol)
   Genes: SEEE0424_RS40215

3. 12-methyl-tetra-decanoyl-ACP[acyl-carrier-protein] transferase (AIPDCOATA), EC 2.3.1.180
   12-methyl-tetra-decanoyl-ACP + Coenzyme A <=> acyl carrier protein + fa4coa,Anteiso-C15:0 CoA Anteisopentadecanoyl-CoA  (cytosol)
   Genes: SEEE0424_RS40215

4. 2-methylpropionyl-CoA[acyl-carrier-protein] transferase (IBCOATA), EC 2.3.1.180
   acyl carrier protein + isobutyryl-CoA(4-) <=> 2-methylpropionyl-ACP,isobutyryl-ACP + Coenzyme A  (cytosol)
   Genes: SEEE0424_RS40215

5. 14-methyl-pentadecanoyl-ACP[acyl-carrier-protein] transferase (IHDCOATA), EC 2.3.1.180
   14-methyl-pentadecanoyl-ACP + Coenzyme A <=> acyl carrier protein + fa6coa,Iso-C16:0 CoA Isohexadecanoyl-CoA  (cytosol)
   Genes: SEEE0424_RS40215

6. 15-methyl-hexa-decanoyl-ACP[acyl-carrier-protein] transferase (IHPDCOATA), EC 2.3.1.180
   15-methyl-hexa-decanoyl-ACP + Coenzyme A <=> acyl carrier protein + fa11coa, Iso-C17:0 CoA Isoheptadecanoyl-CoA  (cytosol)
   Genes: SEEE0424_RS40215

7. 13-methyl-tetra-decanoyl-ACP[acyl-carrier-protein] transferase (IPDCOATA), EC 2.3.1.180
   13-methyl-tetra-decanoyl-ACP + Coenzyme A <=> acyl carrier protein + fa3coa,Iso-C15:0 CoA Isopentadecanoyl-CoA  (cytosol)
   Genes: SEEE0424_RS40215

8. 12-methyl-tridecanoyl-ACP[acyl-carrier-protein] transferase (ITDCOATA), EC 2.3.1.180
   12-methyl-tridecanoyl-ACP + Coenzyme A <=> acyl carrier protein + fa1coa,Iso-C14:0 CoA Isotetradecanoyl-CoA  (cytosol)
   Genes: SEEE0424_RS40215

9. 3-methylbutanoyl-CoA[acyl-carrier-protein] transferase (IVCOATA), EC 2.3.1.180
   acyl carrier protein + Isovaleryl-CoA <=> 3-methylbutanoyl-ACP,isovaleryl-ACP + Coenzyme A  (cytosol)
   Genes: SEEE0424_RS40215

10. hexadecanoyl-ACP[acyl-carrier-protein] transferase (PMTCOATA), EC 2.3.1.180
   Coenzyme A + Palmitoyl-ACP (n-C16:0ACP) <=> acyl carrier protein + Palmitoyl-CoA (n-C16:0CoA)  (cytosol)
   Genes: SEEE0424_RS40215

11. stearyl-ACP[acyl-carrier-protein] transferase (STCOATA), EC 2.3.1.180
   Coenzyme A + Octadecanoyl-ACP (n-C18:0ACP) <=> acyl carrier protein + Stearoyl-CoA (n-C18:0CoA)  (cytosol)
   Genes: SEEE0424_RS40215

12. tetradecanoyl-ACP[acyl-carrier-protein] transferase (TDCOATA), EC 2.3.1.180
   Coenzyme A + Myristoyl-ACP (n-C14:0ACP) <=> acyl carrier protein + Tetradecanoyl-CoA (n-C14:0CoA)  (cytosol)
   Genes: SEEE0424_RS40215

13. myristoyl-1-acylglycerol-3-phosphate O-acyltransferase (ACOAAGPAT140), EC 2.3.1.51
   1-tetradecanoyl-sn-glycerol 3-phosphate + Tetradecanoyl-CoA (n-C14:0CoA) => Coenzyme A + 1,2-ditetradecanoyl-sn-glycerol 3-phosphate  (cytosol)
   Genes: SEEE0424_RS44665

14. CDP-diacylglycerol synthetase (n-C14:0) (DASYN140), EC 2.7.7.41
   CTP + proton + 1,2-ditetradecanoyl-sn-glycerol 3-phosphate => CDP-1,2-ditetradecanoylglycerol + Diphosphate  (cytosol)
   Genes: SEEE0424_RS29215

15. CDP-Diacylglycerol pyrophostatase (n-C14:0) (CDAPPA140), EC 3.6.1.26
   CDP-1,2-ditetradecanoylglycerol + Water => CMP + 2 proton + 1,2-ditetradecanoyl-sn-glycerol 3-phosphate  (cytosol)
   Genes: SEEE0424_RS41865

16. Phosphatidylglycerol synthase (n-C14:0) (PGSA140), EC 2.7.8.5
   CDP-1,2-ditetradecanoylglycerol + Glycerol 3-phosphate => CMP + proton + Phosphatidylglycerophosphate (ditetradecanoyl, n-C14:0)  (cytosol)
   Genes: SEEE0424_RS42515

17. phosphatidylglycerol phosphate phosphatase (n-C14:0) (PGPP140), EC 3.1.3.27
   Water + Phosphatidylglycerophosphate (ditetradecanoyl, n-C14:0) => Phosphatidylglycerol (ditetradecanoyl, n-C14:0) + hydrogenphosphate  (cytosol)
   Genes: SEEE0424_RS35675 or SEEE0424_RS30880

18. myristoyl-cardiolipin synthase (CLPNS140), EC 2.7.8.-
   2 Phosphatidylglycerol (ditetradecanoyl, n-C14:0) <=> cardiolipin (tetratetradecanoyl, n-C14:0) + Glycerol  (cytosol)
   Genes: SEEE0424_RS30735 or SEEE0424_RS42465

19. palmitoyl-cardiolipin synthase (CLPNS160), EC 2.7.8.-
   2 Phosphatidylglycerol (dihexadecanoyl, n-C16:0) <=> cardiolipin (tetrahexadecanoyl, n-C16:0) + Glycerol  (cytosol)
   Genes: SEEE0424_RS42465 or SEEE0424_RS30735

20. stearoyl-cardiolipin synthase (CLPNS180), EC 2.7.8.-
   2 Phosphatidylglycerol (dioctadecanoyl, n-C18:0) <=> cardiolipin (tetraoctadecanoyl, n-C18:0) + Glycerol  (cytosol)
   Genes: SEEE0424_RS30735 or SEEE0424_RS42465

21. anteisopentadecanoyl-cardiolipin synthase (CLPNSAI15), EC 2.7.8.-
   2 Phosphatidylglycerol (12-methyl-tetradecanoyl, anteiso-C15) <=> cardiolipin (12-methyl-tetradecanoyl, anteiso-C15) + Glycerol  (cytosol)
   Genes: SEEE0424_RS42465 or SEEE0424_RS30735

22. anteisoheptadecanoyl-cardiolipin synthase (CLPNSAI17), EC 2.7.8.-
   2 Phosphatidylglycerol (14-methyl-hexadecanoyl, anteiso-C17) <=> cardiolipin (14-methyl-hexadecanoyl, anteiso-C17) + Glycerol  (cytosol)
   Genes: SEEE0424_RS42465 or SEEE0424_RS30735

23. isotetradecanoyl-cardiolipin synthase (CLPNSI14), EC 2.7.8.-
   2 Phosphatidylglycerol (12-methyltridecanoyl, iso-C14) <=> cardiolipin (12-methyl-tridecanoyl, iso-C14) + Glycerol  (cytosol)
   Genes: SEEE0424_RS30735 or SEEE0424_RS42465

24. isopentadecanoyl-cardiolipin synthase (CLPNSI15), EC 2.7.8.-
   2 Phosphatidylglycerol (13-methyltetradecanoyl, iso-C15) <=> cardiolipin (13-methyl-tetradecanoyl, iso-C15) + Glycerol  (cytosol)
   Genes: SEEE0424_RS30735 or SEEE0424_RS42465

25. isohexadecanoyl-cardiolipin synthase (CLPNSI16), EC 2.7.8.-
   2 Phosphatidylglycerol (14-methylpentadecanoyl, iso-C16) <=> cardiolipin (14-methyl-pentadecanoyl, iso-C16) + Glycerol  (cytosol)
   Genes: SEEE0424_RS42465 or SEEE0424_RS30735

26. isoheptadecanoyl-cardiolipin synthase (CLPNSI17), EC 2.7.8.-
   2 Phosphatidylglycerol (15-methyl-hexadecanoyl, iso-C17) <=> cardiolipin (15-methyl-hexadecanoyl, iso-C17) + Glycerol  (cytosol)
   Genes: SEEE0424_RS42465 or SEEE0424_RS30735

27. Glycerol dehydrogenase (GLYCDx), EC 1.1.1.6
   Glycerol + Nicotinamide adenine dinucleotide => glycerone + proton + Nicotinamide adenine dinucleotide - reduced  (cytosol)
   Genes: SEEE0424_RS33725 or SEEE0424_RS34825 or SEEE0424_RS41635

28. Glycerol Kinase (GLYK), EC 2.7.1.30
   ATP + Glycerol => ADP + Glycerol 3-phosphate + proton  (cytosol)
   Genes: SEEE0424_RS41760

29. glycerol-3-phosphate acyltransferase (C12:0) (G3PAT120), EC 2.3.1.15
   Dodecanoyl-ACP (n-C12:0ACP) + Glycerol 3-phosphate => 1-acyl-sn-glycerol 3-phosphate(2-) + acyl carrier protein  (cytosol)
   Genes: SEEE0424_RS39355 or (SEEE0424_RS44830 and SEEE0424_RS40205)

30. 1-tetradecanoyl-sn-glycerol 3-phosphate O-acyltransferase (n-C12:0) (AGPAT120), EC 2.3.1.51
   1-acyl-sn-glycerol 3-phosphate(2-) + Dodecanoyl-ACP (n-C12:0ACP) => acyl carrier protein + 1,2-didodecanoyl-sn-glycerol 3-phosphate  (cytosol)
   Genes: SEEE0424_RS44665

31. CDP-diacylglycerol synthetase (n-C12:0) (DASYN120), EC 2.7.7.41
   CTP + proton + 1,2-didodecanoyl-sn-glycerol 3-phosphate => CDP-1,2-didodecanoylglycerol + Diphosphate  (cytosol)
   Genes: SEEE0424_RS29215

32. CDP-Diacylglycerol pyrophostatase (n-C12:0) (CDAPPA120), EC 3.6.1.26
   CDP-1,2-didodecanoylglycerol + Water => CMP + 2 proton + 1,2-didodecanoyl-sn-glycerol 3-phosphate  (cytosol)
   Genes: SEEE0424_RS41865

33. Phosphatidylglycerol synthase (n-C12:0) (PGSA120), EC 2.7.8.5
   CDP-1,2-didodecanoylglycerol + Glycerol 3-phosphate => CMP + proton + Phosphatidylglycerophosphate (didodecanoyl, n-C12:0)  (cytosol)
   Genes: SEEE0424_RS42515

34. phosphatidylglycerol phosphate phosphatase (n-C14:0) (PGPP120), EC 3.1.3.27
   Water + Phosphatidylglycerophosphate (didodecanoyl, n-C12:0) => Phosphatidylglycerol (didodecanoyl, n-C12:0) + hydrogenphosphate  (cytosol)
   Genes: SEEE0424_RS35675 or SEEE0424_RS30880

35. Phosphatidylserine syntase (n-C12:0) (PSSA120), EC 2.7.8.8
   CDP-1,2-didodecanoylglycerol + L-serine => CMP + proton + phosphatidylserine (didodecanoyl, n-C12:0)  (cytosol)
   Genes: SEEE0424_RS36425

36. Phosphatidylserine decarboxylase (n-C12:0) (PSD120), EC 4.1.1.65
   proton + phosphatidylserine (didodecanoyl, n-C12:0) => Carbon dioxide + phosphatidylethanolamine (didodecanoyl, n-C12:0)  (cytosol)
   Genes: SEEE0424_RS39885

37. Lysophospholipase L1 (2-acylglycerophosphotidate, n-C12:0) (LPLIPAL1A120), EC 3.1.1.5
   1-acyl-sn-glycerol 3-phosphate(2-) + Water => laurate + Glycerol 3-phosphate + proton  (cytosol)
   Genes: SEEE0424_RS24250

38. glycerol-3-phosphate acyltransferase (C14:0) (G3PAT140), EC 2.3.1.15
   Glycerol 3-phosphate + Myristoyl-ACP (n-C14:0ACP) => 1-tetradecanoyl-sn-glycerol 3-phosphate + acyl carrier protein  (cytosol)
   Genes: SEEE0424_RS39355 or (SEEE0424_RS44830 and SEEE0424_RS40205)

39. 1-tetradecanoyl-sn-glycerol 3-phosphate O-acyltransferase (n-C14:0) (AGPAT140), EC 2.3.1.51
   1-tetradecanoyl-sn-glycerol 3-phosphate + Myristoyl-ACP (n-C14:0ACP) => acyl carrier protein + 1,2-ditetradecanoyl-sn-glycerol 3-phosphate  (cytosol)
   Genes: SEEE0424_RS44665

40. Lysophospholipase L1 (2-acylglycerophosphotidate, n-C14:0) (LPLIPAL1A140), EC 3.1.1.5
   1-tetradecanoyl-sn-glycerol 3-phosphate + Water => Glycerol 3-phosphate + proton + tetradecanoate (n-C14:0)  (cytosol)
   Genes: SEEE0424_RS24250

41. glycerol-3-phosphate acyltransferase (C14:1) (G3PAT141), EC 2.3.1.15
   Glycerol 3-phosphate + cis-tetradec-7-enoyl-[acyl-carrier protein] (n-C14:1) => 1-tetradec-7-enoyl-sn-glycerol 3-phosphate + acyl carrier protein  (cytosol)
   Genes: SEEE0424_RS39355 or (SEEE0424_RS40205 and SEEE0424_RS44830)

42. 1-tetradec-7-enoyl-sn-glycerol 3-phosphate O-acyltransferase (n-C14:1) (AGPAT141), EC 2.3.1.51
   1-tetradec-7-enoyl-sn-glycerol 3-phosphate + cis-tetradec-7-enoyl-[acyl-carrier protein] (n-C14:1) => acyl carrier protein + 1,2-ditetradec-7-enoyl-sn-glycerol 3-phosphate  (cytosol)
   Genes: SEEE0424_RS44665

43. CDP-diacylglycerol synthetase (n-C14:1) (DASYN141), EC 2.7.7.41
   CTP + proton + 1,2-ditetradec-7-enoyl-sn-glycerol 3-phosphate => CDP-1,2-ditetradec-7-enoylglycerol + Diphosphate  (cytosol)
   Genes: SEEE0424_RS29215

44. CDP-Diacylglycerol pyrophostatase (n-C14:1) (CDAPPA141), EC 3.6.1.26
   CDP-1,2-ditetradec-7-enoylglycerol + Water => CMP + 2 proton + 1,2-ditetradec-7-enoyl-sn-glycerol 3-phosphate  (cytosol)
   Genes: SEEE0424_RS41865

45. Phosphatidylglycerol synthase (n-C14:1) (PGSA141), EC 2.7.8.5
   CDP-1,2-ditetradec-7-enoylglycerol + Glycerol 3-phosphate => CMP + proton + Phosphatidylglycerophosphate (ditetradec-7-enoyl, n-C14:1)  (cytosol)
   Genes: SEEE0424_RS42515

46. phosphatidylglycerol phosphate phosphatase (n-C14:1) (PGPP141), EC 3.1.3.27
   Water + Phosphatidylglycerophosphate (ditetradec-7-enoyl, n-C14:1) => Phosphatidylglycerol (ditetradec-7-enoyl, n-C14:1) + hydrogenphosphate  (cytosol)
   Genes: SEEE0424_RS35675 or SEEE0424_RS30880

47. Phosphatidylserine syntase (n-C14:1) (PSSA141), EC 2.7.8.8
   CDP-1,2-ditetradec-7-enoylglycerol + L-serine => CMP + proton + phosphatidylserine (ditetradec-7-enoyl, n-C14:1)  (cytosol)
   Genes: SEEE0424_RS36425

48. Phosphatidylserine decarboxylase (n-C14:1) (PSD141), EC 4.1.1.65
   proton + phosphatidylserine (ditetradec-7-enoyl, n-C14:1) => Carbon dioxide + phosphatidylethanolamine (ditetradec-7-enoyl, n-C14:1)  (cytosol)
   Genes: SEEE0424_RS39885

49. Lysophospholipase L1 (2-acylglycerophosphotidate, n-C14:1) (LPLIPAL1A141), EC 3.1.1.5
   1-tetradec-7-enoyl-sn-glycerol 3-phosphate + Water => Glycerol 3-phosphate + proton + tetradecenoate (n-C14:1)  (cytosol)
   Genes: SEEE0424_RS24250

50. glycerol-3-phosphate acyltransferase (C16:0) (G3PAT160), EC 2.3.1.15
   Glycerol 3-phosphate + Palmitoyl-ACP (n-C16:0ACP) => 1-hexadecanoyl-sn-glycerol 3-phosphate + acyl carrier protein  (cytosol)
   Genes: SEEE0424_RS39355 or (SEEE0424_RS44830 and SEEE0424_RS40205)

51. palmitoyl-1-acylglycerol-3-phosphate O-acyltransferase (ACOAAGPAT160), EC 2.3.1.51
   1-hexadecanoyl-sn-glycerol 3-phosphate + Palmitoyl-CoA (n-C16:0CoA) => Coenzyme A + 1,2-dihexadecanoyl-sn-glycerol 3-phosphate  (cytosol)
   Genes: SEEE0424_RS44665

52. CDP-diacylglycerol synthetase (n-C16:0) (DASYN160), EC 2.7.7.41
   CTP + proton + 1,2-dihexadecanoyl-sn-glycerol 3-phosphate => CDP-1,2-dihexadecanoylglycerol + Diphosphate  (cytosol)
   Genes: SEEE0424_RS29215

53. CDP-Diacylglycerol pyrophostatase (n-C16:0) (CDAPPA160), EC 3.6.1.26
   CDP-1,2-dihexadecanoylglycerol + Water => CMP + 2 proton + 1,2-dihexadecanoyl-sn-glycerol 3-phosphate  (cytosol)
   Genes: SEEE0424_RS41865

54. Phosphatidylglycerol synthase (n-C16:0) (PGSA160), EC 2.7.8.5
   CDP-1,2-dihexadecanoylglycerol + Glycerol 3-phosphate => CMP + proton + Phosphatidylglycerophosphate (dihexadecanoyl, n-C16:0)  (cytosol)
   Genes: SEEE0424_RS42515

55. phosphatidylglycerol phosphate phosphatase (n-C16:0) (PGPP160), EC 3.1.3.27
   Water + Phosphatidylglycerophosphate (dihexadecanoyl, n-C16:0) => Phosphatidylglycerol (dihexadecanoyl, n-C16:0) + hydrogenphosphate  (cytosol)
   Genes: SEEE0424_RS35675 or SEEE0424_RS30880

56. Phosphatidylserine syntase (n-C16:0) (PSSA160), EC 2.7.8.8
   CDP-1,2-dihexadecanoylglycerol + L-serine => CMP + proton + phosphatidylserine (dihexadecanoyl, n-C16:0)  (cytosol)
   Genes: SEEE0424_RS36425

57. Phosphatidylserine decarboxylase (n-C16:0) (PSD160), EC 4.1.1.65
   proton + phosphatidylserine (dihexadecanoyl, n-C16:0) => Carbon dioxide + phosphatidylethanolamine (dihexadecanoyl, n-C16:0)  (cytosol)
   Genes: SEEE0424_RS39885

58. 1-hexadecanoyl-sn-glycerol 3-phosphate O-acyltransferase (n-C16:0) (AGPAT160), EC 2.3.1.51
   1-hexadecanoyl-sn-glycerol 3-phosphate + Palmitoyl-ACP (n-C16:0ACP) => acyl carrier protein + 1,2-dihexadecanoyl-sn-glycerol 3-phosphate  (cytosol)
   Genes: SEEE0424_RS44665

59. Lysophospholipase L1 (2-acylglycerophosphotidate, n-C16:0) (LPLIPAL1A160), EC 3.1.1.5
   1-hexadecanoyl-sn-glycerol 3-phosphate + Water => Glycerol 3-phosphate + proton + Hexadecanoate (n-C16:0)  (cytosol)
   Genes: SEEE0424_RS24250

60. glycerol-3-phosphate acyltransferase (C16:1) (G3PAT161), EC 2.3.1.15
   Glycerol 3-phosphate + cis-hexadec-9-enoyl-[acyl-carrier protein] (n-C16:1) => 1-hexadec-9-enoyl-sn-glycerol 3-phosphate + acyl carrier protein  (cytosol)
   Genes: SEEE0424_RS39355 or (SEEE0424_RS44830 and SEEE0424_RS40205)

61. 1-hexadec-7-enoyl-sn-glycerol 3-phosphate O-acyltransferase (n-C16:1) (AGPAT161), EC 2.3.1.51
   1-hexadec-9-enoyl-sn-glycerol 3-phosphate + cis-hexadec-9-enoyl-[acyl-carrier protein] (n-C16:1) => acyl carrier protein + 1,2-dihexadec-9-enoyl-sn-glycerol 3-phosphate  (cytosol)
   Genes: SEEE0424_RS44665

62. CDP-diacylglycerol synthetase (n-C16:1) (DASYN161), EC 2.7.7.41
   CTP + proton + 1,2-dihexadec-9-enoyl-sn-glycerol 3-phosphate => CDP-1,2-dihexadec-9-enoylglycerol + Diphosphate  (cytosol)
   Genes: SEEE0424_RS29215

63. CDP-Diacylglycerol pyrophostatase (n-C16:1) (CDAPPA161), EC 3.6.1.26
   CDP-1,2-dihexadec-9-enoylglycerol + Water => CMP + 2 proton + 1,2-dihexadec-9-enoyl-sn-glycerol 3-phosphate  (cytosol)
   Genes: SEEE0424_RS41865

64. Phosphatidylglycerol synthase (n-C16:1) (PGSA161), EC 2.7.8.5
   CDP-1,2-dihexadec-9-enoylglycerol + Glycerol 3-phosphate => CMP + proton + Phosphatidylglycerophosphate (dihexadec-9-enoyl, n-C16:1)  (cytosol)
   Genes: SEEE0424_RS42515

65. phosphatidylglycerol phosphate phosphatase (n-C16:1) (PGPP161), EC 3.1.3.27
   Water + Phosphatidylglycerophosphate (dihexadec-9-enoyl, n-C16:1) => Phosphatidylglycerol (dihexadec-9-enoyl, n-C16:1) + hydrogenphosphate  (cytosol)
   Genes: SEEE0424_RS35675 or SEEE0424_RS30880

66. Phosphatidylserine syntase (n-C16:1) (PSSA161), EC 2.7.8.8
   CDP-1,2-dihexadec-9-enoylglycerol + L-serine => CMP + proton + phosphatidylserine (dihexadec-9-enoyl, n-C16:1)  (cytosol)
   Genes: SEEE0424_RS36425

67. Phosphatidylserine decarboxylase (n-C16:1) (PSD161), EC 4.1.1.65
   proton + phosphatidylserine (dihexadec-9-enoyl, n-C16:1) => Carbon dioxide + phosphatidylethanolamine (dihexadec-9enoyl, n-C16:1)  (cytosol)
   Genes: SEEE0424_RS39885

68. Lysophospholipase L1 (2-acylglycerophosphotidate, n-C16:1) (LPLIPAL1A161), EC 3.1.1.5
   1-hexadec-9-enoyl-sn-glycerol 3-phosphate + Water => Glycerol 3-phosphate + proton + Hexadecenoate (n-C16:1)  (cytosol)
   Genes: SEEE0424_RS24250

69. glycerol-3-phosphate acyltransferase (C18:0) (G3PAT180), EC 2.3.1.15
   Glycerol 3-phosphate + Octadecanoyl-ACP (n-C18:0ACP) => 1-octadecanoyl-sn-glycerol 3-phosphate + acyl carrier protein  (cytosol)
   Genes: SEEE0424_RS39355 or (SEEE0424_RS40205 and SEEE0424_RS44830)

70. stearoyl-1-acylglycerol-3-phosphate O-acyltransferase (ACOAAGPAT180), EC 2.3.1.51
   1-octadecanoyl-sn-glycerol 3-phosphate + Stearoyl-CoA (n-C18:0CoA) => Coenzyme A + 1,2-dioctadecanoyl-sn-glycerol 3-phosphate  (cytosol)
   Genes: SEEE0424_RS44665

71. CDP-diacylglycerol synthetase (n-C18:0) (DASYN180), EC 2.7.7.41
   CTP + proton + 1,2-dioctadecanoyl-sn-glycerol 3-phosphate => CDP-1,2-dioctadecanoylglycerol + Diphosphate  (cytosol)
   Genes: SEEE0424_RS29215

72. CDP-Diacylglycerol pyrophostatase (n-C18:0) (CDAPPA180), EC 3.6.1.26
   CDP-1,2-dioctadecanoylglycerol + Water => CMP + 2 proton + 1,2-dioctadecanoyl-sn-glycerol 3-phosphate  (cytosol)
   Genes: SEEE0424_RS41865

73. Phosphatidylglycerol synthase (n-C18:0) (PGSA180), EC 2.7.8.5
   CDP-1,2-dioctadecanoylglycerol + Glycerol 3-phosphate => CMP + proton + Phosphatidylglycerophosphate (dioctadecanoyl, n-C18:0)  (cytosol)
   Genes: SEEE0424_RS42515

74. phosphatidylglycerol phosphate phosphatase (n-C18:0) (PGPP180), EC 3.1.3.27
   Water + Phosphatidylglycerophosphate (dioctadecanoyl, n-C18:0) => Phosphatidylglycerol (dioctadecanoyl, n-C18:0) + hydrogenphosphate  (cytosol)
   Genes: SEEE0424_RS35675 or SEEE0424_RS30880

75. Phosphatidylserine syntase (n-C18:0) (PSSA180), EC 2.7.8.8
   CDP-1,2-dioctadecanoylglycerol + L-serine => CMP + proton + phosphatidylserine (dioctadecanoyl, n-C18:0)  (cytosol)
   Genes: SEEE0424_RS36425

76. Phosphatidylserine decarboxylase (n-C18:0) (PSD180), EC 4.1.1.65
   proton + phosphatidylserine (dioctadecanoyl, n-C18:0) => Carbon dioxide + phosphatidylethanolamine (dioctadecanoyl, n-C18:0)  (cytosol)
   Genes: SEEE0424_RS39885

77. 1-octadecanoyl-sn-glycerol 3-phosphate O-acyltransferase (n-C18:0) (AGPAT180), EC 2.3.1.51
   1-octadecanoyl-sn-glycerol 3-phosphate + Octadecanoyl-ACP (n-C18:0ACP) => acyl carrier protein + 1,2-dioctadecanoyl-sn-glycerol 3-phosphate  (cytosol)
   Genes: SEEE0424_RS44665

78. Lysophospholipase L1 (2-acylglycerophosphotidate, n-C18:0) (LPLIPAL1A180), EC 3.1.1.5
   1-octadecanoyl-sn-glycerol 3-phosphate + Water => Glycerol 3-phosphate + proton + octadecanoate (n-C18:0)  (cytosol)
   Genes: SEEE0424_RS24250

79. glycerol-3-phosphate acyltransferase (C18:1) (G3PAT181), EC 2.3.1.15
   Glycerol 3-phosphate + cis-octadec-11-enoyl-[acyl-carrier protein] (n-C18:1) => 1-octadec-11-enoyl-sn-glycerol 3-phosphate + acyl carrier protein  (cytosol)
   Genes: SEEE0424_RS39355 or (SEEE0424_RS44830 and SEEE0424_RS40205)

80. 1-octadec-7-enoyl-sn-glycerol 3-phosphate O-acyltransferase (n-C18:1) (AGPAT181), EC 2.3.1.51
   1-octadec-11-enoyl-sn-glycerol 3-phosphate + cis-octadec-11-enoyl-[acyl-carrier protein] (n-C18:1) => acyl carrier protein + 1,2-dioctadec-11-enoyl-sn-glycerol 3-phosphate  (cytosol)
   Genes: SEEE0424_RS44665

81. CDP-diacylglycerol synthetase (n-C18:1) (DASYN181), EC 2.7.7.41
   CTP + proton + 1,2-dioctadec-11-enoyl-sn-glycerol 3-phosphate => CDP-1,2-dioctadec-11-enoylglycerol + Diphosphate  (cytosol)
   Genes: SEEE0424_RS29215

82. CDP-Diacylglycerol pyrophostatase (n-C18:1) (CDAPPA181), EC 3.6.1.26
   CDP-1,2-dioctadec-11-enoylglycerol + Water => CMP + 2 proton + 1,2-dioctadec-11-enoyl-sn-glycerol 3-phosphate  (cytosol)
   Genes: SEEE0424_RS41865

83. Phosphatidylglycerol synthase (n-C18:1) (PGSA181), EC 2.7.8.5
   CDP-1,2-dioctadec-11-enoylglycerol + Glycerol 3-phosphate => CMP + proton + Phosphatidylglycerophosphate (dioctadec-11-enoyl, n-C18:1)  (cytosol)
   Genes: SEEE0424_RS42515

84. phosphatidylglycerol phosphate phosphatase (n-C18:1) (PGPP181), EC 3.1.3.27
   Water + Phosphatidylglycerophosphate (dioctadec-11-enoyl, n-C18:1) => Phosphatidylglycerol (dioctadec-11-enoyl, n-C18:1) + hydrogenphosphate  (cytosol)
   Genes: SEEE0424_RS35675 or SEEE0424_RS30880

85. Phosphatidylserine syntase (n-C18:1) (PSSA181), EC 2.7.8.8
   CDP-1,2-dioctadec-11-enoylglycerol + L-serine => CMP + proton + phosphatidylserine (dioctadec-11-enoyl, n-C18:1)  (cytosol)
   Genes: SEEE0424_RS36425

86. Phosphatidylserine decarboxylase (n-C18:1) (PSD181), EC 4.1.1.65
   proton + phosphatidylserine (dioctadec-11-enoyl, n-C18:1) => Carbon dioxide + phosphatidylethanolamine (dioctadec-11-enoyl, n-C18:1)  (cytosol)
   Genes: SEEE0424_RS39885

87. Lysophospholipase L1 (2-acylglycerophosphotidate, n-C18:1) (LPLIPAL1A181), EC 3.1.1.5
   1-octadec-11-enoyl-sn-glycerol 3-phosphate + Water => Glycerol 3-phosphate + proton + octadecenoate (n-C18:1)  (cytosol)
   Genes: SEEE0424_RS24250

88. anteisopentadecanoyl-glycerol-3-phosphate O-acyltransferase (G3PATAI15), EC 2.3.1.15
   fa4coa,Anteiso-C15:0 CoA Anteisopentadecanoyl-CoA + Glycerol 3-phosphate + proton => 1-anteisopentadecanoyl-sn-glycerol 3-phosphate (12-methyl-tetradecanoyl, anteiso-C15) + Coenzyme A  (cytosol)
   Genes: SEEE0424_RS39355 or (SEEE0424_RS44830 and SEEE0424_RS40205)

89. anteisopentadecanoyl-1-acylglycerol-3-phosphate O-acyltransferase (ACOAAGPATAI15), EC 2.3.1.51
   1-anteisopentadecanoyl-sn-glycerol 3-phosphate (12-methyl-tetradecanoyl, anteiso-C15) + fa4coa,Anteiso-C15:0 CoA Anteisopentadecanoyl-CoA => Coenzyme A + proton + 1,2-dianteisopentadecanoyl-sn-glycerol 3-phosphate (12-methyl-tetradecanoyl, anteiso-C15)  (cytosol)
   Genes: SEEE0424_RS44665

90. anteisopentadecanoyl-phosphatidate cytidylyltransferase (DASYNAI15), EC 2.7.7.41
   CTP + proton + 1,2-dianteisopentadecanoyl-sn-glycerol 3-phosphate (12-methyl-tetradecanoyl, anteiso-C15) => CDP-1,2-dianteisopentadecanoylglycerol (12-methyl-tetradecanoyl, anteiso-C15) + Diphosphate  (cytosol)
   Genes: SEEE0424_RS29215

91. anteisopentadecanoyl-CDPdiacylglycerolsn-glycerol-3-phosphate 3-phosphatidyltransferase (PGSAAI15), EC 2.7.8.5
   CDP-1,2-dianteisopentadecanoylglycerol (12-methyl-tetradecanoyl, anteiso-C15) + Glycerol 3-phosphate => CMP + proton + Phosphatidylglycerophosphate (12-methyl-tetradecanoyl, anteiso-C15)  (cytosol)
   Genes: SEEE0424_RS42515

92. anteisopentadecanoyl-Phosphatidylglycerophosphate phosphohydrolase (PGPPAI15), EC 3.1.3.27
   Water + Phosphatidylglycerophosphate (12-methyl-tetradecanoyl, anteiso-C15) => Phosphatidylglycerol (12-methyl-tetradecanoyl, anteiso-C15) + hydrogenphosphate  (cytosol)
   Genes: SEEE0424_RS35675 or SEEE0424_RS30880

93. anteisopentadecanoyl-CDPdiacylglycerol-serine O-phosphatidyltransferase (PSSAAI15), EC 2.7.8.8
   CDP-1,2-dianteisopentadecanoylglycerol (12-methyl-tetradecanoyl, anteiso-C15) + L-serine => CMP + proton + Phosphatidylserine (12-methyl-tetradecanoyl, anteiso-C15)  (cytosol)
   Genes: SEEE0424_RS36425

94. anteisopentadecanoyl-phosphatidylserine decarboxylase (PSDAI15), EC 4.1.1.65
   proton + Phosphatidylserine (12-methyl-tetradecanoyl, anteiso-C15) => Carbon dioxide + Phosphatidylethanolamine (12-methyl-tetradecanoyl, anteiso-C15)  (cytosol)
   Genes: SEEE0424_RS39885

95. anteisoheptadecanoyl-glycerol-3-phosphate O-acyltransferase (G3PATAI17), EC 2.3.1.15
   fa12coa,Anteiso-C17:0 CoA Anteisoheptadecanoyl-CoA + Glycerol 3-phosphate => 1-anteisoheptadecanoyl-sn-glycerol 3-phosphate (14-methyl-hexadecanoyl, anteiso-C17) + Coenzyme A  (cytosol)
   Genes: SEEE0424_RS39355 or (SEEE0424_RS40205 and SEEE0424_RS44830)

96. anteisoheptadecanoyl-1-acylglycerol-3-phosphate O-acyltransferase (ACOAAGPATAI17), EC 2.3.1.51
   1-anteisoheptadecanoyl-sn-glycerol 3-phosphate (14-methyl-hexadecanoyl, anteiso-C17) + fa12coa,Anteiso-C17:0 CoA Anteisoheptadecanoyl-CoA => Coenzyme A + 1,2-dianteisoheptadecanoyl-sn-glycerol 3-phosphate (14-methyl-hexadecanoyl, anteiso-C17)  (cytosol)
   Genes: SEEE0424_RS44665

97. anteisoheptadecanoyl-phosphatidate cytidylyltransferase (DASYNAI17), EC 2.7.7.41
   CTP + proton + 1,2-dianteisoheptadecanoyl-sn-glycerol 3-phosphate (14-methyl-hexadecanoyl, anteiso-C17) => CDP-1,2-dianteisoheptadecanoylglycerol (14-methyl-hexadecanoyl, anteiso-C17) + Diphosphate  (cytosol)
   Genes: SEEE0424_RS29215

98. anteisoheptadecanoyl-CDPdiacylglycerolsn-glycerol-3-phosphate 3-phosphatidyltransferase (PGSAAI17), EC 2.7.8.5
   CDP-1,2-dianteisoheptadecanoylglycerol (14-methyl-hexadecanoyl, anteiso-C17) + Glycerol 3-phosphate => CMP + proton + Phosphatidylglycerophosphate (14-methyl-hexadecanoyl, anteiso-C17)  (cytosol)
   Genes: SEEE0424_RS42515